Cardiolipin Biosynthesis CL(13:0/i-14:0/i-20:0/a-25:0) (SMP0197714)

Organism: Homo sapiens
Category: Metabolic

Summary:
Cardiolipin (CL) is an important component of the inner mitochondrial membrane where it constitutes about 20% of the total lipid composition. It is essential for the optimal function of numerous enzymes that are involved in mitochondrial energy metabolism (Wikipedia). Cardiolipin biosynthesis occurs mainly in the mitochondria, but there also exists an alternative synthesis route for CDP-diacylglycerol that takes place in the endoplasmic reticulum. This second route may supplement this pathway. All membrane-localized enzymes are coloured dark green in the image. First, dihydroxyacetone phosphate (or glycerone phosphate) from glycolysis is used by the cytosolic enzyme glycerol-3-phosphate dehydrogenase [NAD(+)] to synthesize sn-glycerol 3-phosphate. Second, the mitochondrial outer membrane enzyme glycerol-3-phosphate acyltransferase esterifies an acyl-group to the sn-1 position of sn-glycerol 3-phosphate to form 1-acyl-sn-glycerol 3-phosphate (lysophosphatidic acid or LPA). Third, the enzyme 1-acyl-sn-glycerol-3-phosphate acyltransferase converts LPA into phosphatidic acid (PA or 1,2-diacyl-sn-glycerol 3-phosphate) by esterifying an acyl-group to the sn-2 position of the glycerol backbone. PA is then transferred to the inner mitochondrial membrane to continue cardiolipin synthesis. Fourth, magnesium-dependent phosphatidate cytidylyltransferase catalyzes the conversion of PA into CDP-diacylglycerol. Fifth, CDP-diacylglycerol--glycerol-3-phosphate 3-phosphatidyltransferase synthesizes phosphatidylglycerophosphate (PGP). Sixth, phosphatidylglycerophosphatase and protein-tyrosine phosphatase dephosphorylates PGP to form phosphatidylglycerol (PG). Last, cardiolipin synthase catalyzes the synthesis of cardiolipin by transferring a phosphatidyl group from a second CDP-diacylglycerol to PG. It requires a divalent metal cation cofactor.

Proteins:
Glycerol-3-phosphate dehydrogenase [NAD(+)], cytoplasmic (GPD1, P21695); 1-Acyl-sn-glycerol-3-phosphate acyltransferase epsilon (AGPAT5, Q9NUQ2); Phosphatidate cytidylyltransferase 2 (CDS2, O95674); CDP-diacylglycerol--glycerol-3-phosphate 3-phosphatidyltransferase, mitochondrial (PGS1, Q32NB8); Phosphatidylglycerophosphatase and protein-tyrosine phosphatase 1 (PTPMT1, Q8WUK0); Cardiolipin synthase (CRLS1, Q9UJA2); Glycerol-3-phosphate acyltransferase

Genes in the diagram:
GPAM

Metabolites:
CDP-DG(i-20:0/a-25:0); Coenzyme A; Cytidine monophosphate; Cytidine triphosphate; Dihydroxyacetone phosphate; Glycerol 3-phosphate; Hydrogen Ion; Isotetradecanoyl-CoA; NAD; NADH; PG(16:0/16:0); Phosphate; Pyrophosphate; Tridecanoyl-CoA; Water

Reactions among these elements:
1. Dihydroxyacetone phosphate + NADH => Glycerol 3-phosphate + NAD; catalysed by Glycerol-3-phosphate dehydrogenase [NAD(+)], cytoplasmic (GPD1)

References:
PMID 16678169, PMID 21173190, PMID 22409430, PMID 18238778, PMID 16460752, PMID 24549054, PMID 7772607, PMID 14702039, PMID 17974005